Drug metabolism - cytochrome P450 in Gardnerella vaginalis
Subsystem of 2702.522 (emmamglass/bacterialvaginosis_interactions), a genome-scale metabolic model of Gardnerella vaginalis. It holds 4 reactions and 2 genes.
The model file names no subsystems; reactions are grouped by the subsystem or pathway that their identifiers have in BiGG, VMH, KEGG or MetaCyc, so a group may be only a fragment of its pathway.
Gene identifiers with a prefix, such as abs:AZOBR_p1130155, appear to be sequence matches in KEGG and can belong to other species.

- Aldophosphamide + GSH ⇌ 4-Glutathionyl cyclophosphamide + H2O in the cytosol. 4-Glutathionyl Cyclophosphamide Hydrolase (EC 2.5.1.18), encoded by abs:AZOBR_p1130155.
- 2-Phenyl-1,3-propanediol monocarbamate + NAD ⇌ 3-Carbamoyl-2-phenylpropionaldehyde + NADH + H+ in the cytosol. 2-phenyl-1,3-propanediol monocarbamate:NAD+ oxidoreductase (EC 1.1.1.1), encoded by gvg:HMPREF0421_20841.
- 4-Hydroxy-5-phenyltetrahydro-1,3-oxazin-2-one + NAD → 5-Phenyl-1,3-oxazinane-2,4-dione + NADH + H+ in the cytosol. 4-hydroxy-5-phenyltetrahydro-1,3-oxazin-2-one:NAD+ oxidoreductase (EC 1.1.1.1), encoded by gvg:HMPREF0421_20841.
- NADH + H+ + Aldophosphamide ⇌ Alcophosphamide + NAD in the cytosol. alcophosphamide:NAD+ oxidoreductase (EC 1.1.1.1), encoded by gvg:HMPREF0421_20841.

Genes: abs:AZOBR_p1130155, gvg:HMPREF0421_20841